filtered-Reactions.tbl (DriesClose/Validation-PaRMMoSaHN): PWY-8187
Organism: an organism or community that the file does not name
6 reactions and 1 gene.

reaction | equation | compartment | EC | gene rule | PMID
Carbamoyl-phosphate:L-ornithine carbamoyltransferase | Carbamoylphosphate + Ornithine -> H+ + Phosphate + Citrulline | cytosol | 2.1.3.3 | - | -
trans-4-Hydroxy-L-proline:NAD+ 5-oxidoreductase | NAD + trans-4-Hydroxy-L-proline -> 2 H+ + NADH + 3-Hydroxy-L-1-pyrroline-5-carboxylate | cytosol | 1.5.1.2 | OCPOBL_12230 | -
trans-4-Hydroxy-L-proline:NADP+ 5-oxidoreductase | NADP + trans-4-Hydroxy-L-proline -> 2 H+ + NADPH + 3-Hydroxy-L-1-pyrroline-5-carboxylate | cytosol | 1.5.1.2 | OCPOBL_12230 | -
L-Proline:NAD+ 5-oxidoreductase | 2 H+ + NADH + 1-Pyrroline-5-carboxylate -> NAD + L-Proline | cytosol | 1.5.1.2 | OCPOBL_12230 | -
proline oxidase | L-Proline + Ubiquinone-8 -> H+ + 1-Pyrroline-5-carboxylate + Ubiquinol-8 | cytosol | 1.5.1.2 | OCPOBL_12230 | -
L-Proline:NADP+ 5-oxidoreductase | 2 H+ + NADPH + 1-Pyrroline-5-carboxylate -> NADP + L-Proline | cytosol | 1.5.1.2 | OCPOBL_12230 | -